Phenylalanine metabolism in Bacteroidales bacterium UBA3290
Subsystem of 1950478.0 (lanl/friendlyNets), a genome-scale metabolic model of Bacteroidales bacterium UBA3290. It holds 3 reactions and 8 genes.
The model file names no subsystems; reactions are grouped by the subsystem or pathway that their identifiers have in BiGG, VMH, KEGG or MetaCyc, so a group may be only a fragment of its pathway.

1. acetaldehyde:NAD+ oxidoreductase (CoA-acetylating), EC 1.2.1.10
   Acetaldehyde + NAD + CoA <=> NADH + Acetyl-CoA + H+  (cytosol)
   Genes: MDA3821900.1 or MDA3821302.1 or MDA3823332.1 or MDA3824282.1 or MDA3824282.1

2. 4-hydroxy-2-oxopentanoate pyruvate-lyase (acetaldehyde-forming), EC 4.1.3.39
   Pyruvate + Acetaldehyde <=> 4-Hydroxy-2-oxovalerate  (cytosol)
   Genes: MDA3823452.1

3. L-Phenylalanine:2-oxoglutarate aminotransferase, EC 2.6.1.1, 2.6.1.5, 2.6.1.57
   2-Oxoglutarate + L-Phenylalanine <=> L-Glutamate + Phenylpyruvate  (cytosol)
   Genes: MDA3823002.1 or MDA3822696.1 or MDA3823045.1